De Novo Triacylglycerol Biosynthesis TG(15:0/16:0/22:6(4Z,7Z,10Z,13Z,16Z,19Z)) (SMP0073543, PW074559)

Organism: Bos taurus
Category: Metabolic

Description:
A triglyceride (TG, triacylglycerol, TAG, or triacylglyceride) is an ester derived from glycerol and three fatty acids. Triglycerides are the main constituents of body fat in humans and other animals, as well as vegetable fat. They are also present in the blood to enable the bidirectional transference of adipose fat and blood glucose from the liver, and are a major component of human skin oils (Wikipedia). De novo biosynthesis of triglycerides is also known as the phosphatidic acid pathway, and it is mainly associated with the liver and adipose tissue. All membrane-localized enzymes are coloured dark green in the image. First, dihydroxyacetone phosphate (or glycerone phosphate) from glycolysis is used by the cytosolic enzyme glycerol-3-phosphate dehydrogenase [NAD(+)] to synthesize sn-glycerol 3-phosphate. Second, the mitochondrial outer membrane enzyme glycerol-3-phosphate acyltransferase esterifies an acyl-group to the sn-1 position of sn-glycerol 3-phosphate to form 1-acyl-sn-glycerol 3-phosphate (lysophosphatidic acid or LPA). The next three steps are localized to the endoplasmic reticulum membrane. The enzyme 1-acyl-sn-glycerol-3-phosphate acyltransferase converts LPA into phosphatidic acid (1,2-diacyl-sn-glycerol 3-phosphate) by esterifying an acyl-group to the sn-2 position of the glycerol backbone. Next, magnesium-dependent phosphatidate phosphatase catalyzes the conversion of phosphatidic acid into diacylglycerol. Last, the enzyme diacylglycerol O-acyltransferase synthesizes triacylglycerol from diacylglycerol and a fatty acyl-CoA.

Reactions and transport:
1. NADH + Dihydroxyacetone phosphate + Hydrogen Ion => NAD + Glycerol 3-phosphate; enzyme: Glycerol-3-phosphate dehydrogenase [NAD(+)], cytoplasmic (GPD1)
2. Pentadecanoyl-CoA + Glycerol 3-phosphate => Coenzyme A + LPA(15:0/0:0); enzyme: Dihydroxyacetone phosphate acyltransferase (GNPAT)
3. Transport: LPA(15:0/0:0) [Mitochondrial Outer Membrane] => LPA(15:0/0:0) [Endoplasmic Reticulum Membrane]
4. Palmityl-CoA + LPA(15:0/0:0) => Coenzyme A + PA(15:0/16:0); enzyme: 1-acyl-sn-glycerol-3-phosphate acyltransferase alpha (AGPAT1)
5. Water + PA(15:0/16:0) => DG(15:0/16:0/0:0) + Phosphate; enzyme: Lipin 1 (LPIN1)
6. Docosahexaenoyl-CoA + DG(15:0/16:0/0:0) => Coenzyme A + TG(15:0/16:0/22:6(4Z,7Z,10Z,13Z,16Z,19Z)); enzyme: Diacylglycerol O-acyltransferase 1 (DGAT1)

Linked pathways:
Glycolysis via Dihydroxyacetone phosphate

Proteins:
Glycerol-3-phosphate dehydrogenase [NAD(+)], cytoplasmic (GPD1, Q5EA88); Dihydroxyacetone phosphate acyltransferase (GNPAT, A4IF87); Lipin 1 (LPIN1, E1BPE8); Diacylglycerol O-acyltransferase 1 (DGAT1, Q8MK44); 1-acyl-sn-glycerol-3-phosphate acyltransferase alpha (AGPAT1, Q95JH2)

Metabolites:
Coenzyme A; DG(15:0/16:0/0:0); Dihydroxyacetone phosphate; Docosahexaenoyl-CoA; Glycerol 3-phosphate; Hydrogen Ion; LPA(15:0/0:0); NAD; NADH; PA(15:0/16:0); Palmityl-CoA; Pentadecanoyl-CoA; Phosphate; TG(15:0/16:0/22:6(4Z,7Z,10Z,13Z,16Z,19Z)); Water